One subsystem of AGORA2 Escherichia coli P0299438 5, a genome-scale metabolic model of Escherichia coli P0299438 5, version 2.01: 18 reactions and 8 genes.

1. Hydrolysis of L-alanyl-L-aspartate, EC 3.4.11.23
   L-alanyl-L-aspartate + Water <-> L-alanine + L-aspartate  (cytosol)
   Genes: ECP02994385_RS00835 or ECP02994385_RS23255 or ECP02994385_RS13365 or ECP02994385_RS05275 or ECP02994385_RS01350 or ECP02994385_RS04740 or ECP02994385_RS14030 or (ECP02994385_RS24800 or ECP02994385_RS04740)

2. Hydrolysis of L-alanyl-L-glutamine, EC 3.4.11.23
   L-alanyl-L-glutamine + Water <-> L-alanine + L-glutamine  (cytosol)
   Genes: ECP02994385_RS00835 or ECP02994385_RS23255 or ECP02994385_RS13365 or ECP02994385_RS05275 or ECP02994385_RS01350 or ECP02994385_RS04740 or ECP02994385_RS14030 or (ECP02994385_RS04740 or ECP02994385_RS24800)

3. Hydrolysis of L-alanyl-L-glutamate, EC 3.4.11.23
   L-alanyl-L-glutamate + Water <-> L-alanine + L-glutamate  (cytosol)
   Genes: ECP02994385_RS00835 or ECP02994385_RS23255 or ECP02994385_RS13365 or ECP02994385_RS05275 or ECP02994385_RS01350 or ECP02994385_RS04740 or ECP02994385_RS14030 or (ECP02994385_RS04740 or ECP02994385_RS24800)

4. Hydrolysis of L-alanylglycine, EC 3.4.11.23
   L-alanylglycine + Water <-> L-alanine + Glycine  (cytosol)
   Genes: ECP02994385_RS00835 or ECP02994385_RS23255 or ECP02994385_RS13365 or ECP02994385_RS05275 or ECP02994385_RS01350 or ECP02994385_RS04740 or ECP02994385_RS14030 or (ECP02994385_RS24800 or ECP02994385_RS04740)

5. Hydrolysis of L-alanyl-L-histidine, EC 3.4.11.23
   L-alanyl-L-histidine + Water <-> L-alanine + L-histidine  (cytosol)
   Genes: ECP02994385_RS00835 or ECP02994385_RS23255 or ECP02994385_RS13365 or ECP02994385_RS05275 or ECP02994385_RS01350 or ECP02994385_RS04740 or ECP02994385_RS14030 or (ECP02994385_RS04740 or ECP02994385_RS24800)

6. Hydrolysis of L-alanyl-L-leucine, EC 3.4.11.23
   L-alanyl-L-leucine + Water <-> L-alanine + L-leucine  (cytosol)
   Genes: ECP02994385_RS00835 or ECP02994385_RS23255 or ECP02994385_RS13365 or ECP02994385_RS05275 or ECP02994385_RS01350 or ECP02994385_RS04740 or ECP02994385_RS14030 or (ECP02994385_RS04740 or ECP02994385_RS24800)

7. Hydrolysis of L-alanyl-L-threonine, EC 3.4.11.23
   L-alanyl-L-threonine + Water <-> L-alanine + L-threonine  (cytosol)
   Genes: ECP02994385_RS00835 or ECP02994385_RS23255 or ECP02994385_RS13365 or ECP02994385_RS05275 or ECP02994385_RS01350 or ECP02994385_RS04740 or ECP02994385_RS14030 or (ECP02994385_RS24800 or ECP02994385_RS04740)

8. Hydrolysis of L-methionyl-L-alanine, EC 3.4.11.23
   Water + L-methionyl-L-alanine <-> L-alanine + L-methionine  (cytosol)
   Genes: ECP02994385_RS00835 or ECP02994385_RS23255 or ECP02994385_RS13365 or ECP02994385_RS05275 or ECP02994385_RS01350 or ECP02994385_RS04740 or ECP02994385_RS14030 or (ECP02994385_RS24800 or ECP02994385_RS04740)

9. Hydrolysis of Glycyl-L-methionine, EC 3.4.11.23
   Glycyl-L-methionine + Water <-> Glycine + L-methionine  (cytosol)
   Genes: ECP02994385_RS00835 or ECP02994385_RS23255 or ECP02994385_RS13365 or ECP02994385_RS05275 or ECP02994385_RS01350 or ECP02994385_RS04740 or ECP02994385_RS14030 or (ECP02994385_RS04740 or ECP02994385_RS24800)

10. Hydrolysis of Glycyl-L-asparagine, EC 3.4.11.23
   Glycyl-L-asparagine + Water <-> L-asparagine + Glycine  (cytosol)
   Genes: ECP02994385_RS00835 or ECP02994385_RS23255 or ECP02994385_RS13365 or ECP02994385_RS05275 or ECP02994385_RS01350 or ECP02994385_RS04740 or ECP02994385_RS14030 or (ECP02994385_RS24800 or ECP02994385_RS04740)

11. Hydrolysis of Glycyl-L-aspartate, EC 3.4.11.23
   Glycyl-L-aspartate + Water <-> L-aspartate + Glycine  (cytosol)
   Genes: ECP02994385_RS00835 or ECP02994385_RS23255 or ECP02994385_RS13365 or ECP02994385_RS05275 or ECP02994385_RS01350 or ECP02994385_RS04740 or ECP02994385_RS14030 or (ECP02994385_RS24800 or ECP02994385_RS04740)

12. Hydrolysis of Glycyl-L-glutamine, EC 3.4.11.23
   Glycyl-L-glutamine + Water <-> L-glutamine + Glycine  (cytosol)
   Genes: ECP02994385_RS00835 or ECP02994385_RS23255 or ECP02994385_RS13365 or ECP02994385_RS05275 or ECP02994385_RS01350 or ECP02994385_RS04740 or ECP02994385_RS14030 or (ECP02994385_RS04740 or ECP02994385_RS24800)

13. Hydrolysis of Glycyl-L-glutamate, EC 3.4.11.23
   Glycyl-L-glutamate + Water <-> L-glutamate + Glycine  (cytosol)
   Genes: ECP02994385_RS00835 or ECP02994385_RS23255 or ECP02994385_RS13365 or ECP02994385_RS05275 or ECP02994385_RS01350 or ECP02994385_RS04740 or ECP02994385_RS14030 or (ECP02994385_RS04740 or ECP02994385_RS24800)

14. Hydrolysis of Glycylleucine, EC 3.4.11.2
   Glycylleucine + Water <-> Glycine + L-leucine  (cytosol)
   Genes: ECP02994385_RS00835 or ECP02994385_RS23255 or ECP02994385_RS13365 or ECP02994385_RS05275 or ECP02994385_RS01350 or ECP02994385_RS04740 or ECP02994385_RS14030 or (ECP02994385_RS04740 or ECP02994385_RS24800)

15. Hydrolysis of Glycylphenylalanine, EC 3.4.11.2
   Glycylphenylalanine + Water <-> Glycine + L-phenylalanine  (cytosol)
   Genes: ECP02994385_RS00835 or ECP02994385_RS23255 or ECP02994385_RS13365 or ECP02994385_RS05275 or ECP02994385_RS01350 or ECP02994385_RS04740 or ECP02994385_RS14030 or (ECP02994385_RS04740 or ECP02994385_RS24800)

16. Hydrolysis of Prolylglycine, EC 3.4.13.18
   Glycylproline + Water <-> Glycine + L-proline  (cytosol)
   Genes: ECP02994385_RS00835 or ECP02994385_RS23255 or ECP02994385_RS13365 or ECP02994385_RS05275 or ECP02994385_RS01350 or ECP02994385_RS04740 or ECP02994385_RS14030 or (ECP02994385_RS24800 or ECP02994385_RS04740)

17. Hydrolysis of Glycyl-L-tyrosine, EC 3.4.11.23
   Glycyl-L-tyrosine + Water <-> Glycine + L-tyrosine  (cytosol)
   Genes: ECP02994385_RS00835 or ECP02994385_RS23255 or ECP02994385_RS13365 or ECP02994385_RS05275 or ECP02994385_RS01350 or ECP02994385_RS04740 or ECP02994385_RS14030 or (ECP02994385_RS24800 or ECP02994385_RS04740)

18. Gly-Cys aminopeptidase
   Gly-Cys + Water -> L-cysteine + Glycine  (cytosol)
   Genes: ECP02994385_RS00835 or ECP02994385_RS23255 or ECP02994385_RS13365 or ECP02994385_RS05275 or ECP02994385_RS01350 or ECP02994385_RS04740 or ECP02994385_RS14030 or (ECP02994385_RS24800 or ECP02994385_RS04740)

Genes: ECP02994385_RS00835, ECP02994385_RS23255, ECP02994385_RS13365, ECP02994385_RS05275, ECP02994385_RS01350, ECP02994385_RS04740, ECP02994385_RS14030, ECP02994385_RS24800

Subsystem: Peptide metabolism